Fatty acid metabolism - Chlorobaculum parvum
KEGG pathway cpc01212
Organism: Chlorobaculum parvum (Prokaryotes > Bacteria > Chlorobiota > Chlorobaculum)
The steps and any description are KEGG's general ones. This genome's genes are matched to them by orthology.
Class: Pathway map

Fatty acid biosynthesis, elongation (module M00083, complete in this genome)
1. Acetyl-[acyl-carrier protein] + Malonyl-[acyl-carrier protein] => Acetoacetyl-[acp]. Acetyl-[acyl-carrier protein] + Malonyl-[acyl-carrier protein] <=> Acetoacetyl-[acp] + CO2 + Acyl-carrier protein (R04355, EC 2.3.1.179). Catalysed by 3-oxoacyl-[acyl-carrier-protein] synthase II: Cpar_0127.
2. Acetoacetyl-[acp] => (3R)-3-Hydroxybutanoyl-[acyl-carrier protein]. (3R)-3-Hydroxybutanoyl-[acyl-carrier protein] + NADP+ <=> Acetoacetyl-[acp] + NADPH + H+ (R04533, EC 1.1.1.100). Catalysed by 3-oxoacyl-[acyl-carrier protein] reductase: Cpar_0129, Cpar_0440, Cpar_1289.
3. (3R)-3-Hydroxybutanoyl-[acyl-carrier protein] => But-2-enoyl-[acyl-carrier protein]. (3R)-3-Hydroxybutanoyl-[acyl-carrier protein] <=> But-2-enoyl-[acyl-carrier protein] + H2O (R04428, EC 4.2.1.59). Catalysed by UDP-3-O-[3-hydroxymyristoyl] N-acetylglucosamine deacetylase / 3-hydroxyacyl-[acyl-carrier-protein] dehydratase: Cpar_0528.
4. But-2-enoyl-[acyl-carrier protein] => Butyryl-[acp]. Butyryl-[acp] + NAD+ <=> But-2-enoyl-[acyl-carrier protein] + NADH + H+ (R04429, EC 1.3.1.9). Catalysed by enoyl-[acyl-carrier protein] reductase I: Cpar_1687. Alternatively: Butyryl-[acp] + NADP+ <=> But-2-enoyl-[acyl-carrier protein] + NADPH + H+ (R04430, EC 1.3.1.10). Catalysed by enoyl-[acyl-carrier protein] reductase I: Cpar_1687.
5. Butyryl-[acp] + Malonyl-[acyl-carrier protein] => 3-Oxohexanoyl-[acp]. Butyryl-[acp] + Malonyl-[acyl-carrier protein] <=> 3-Oxohexanoyl-[acp] + CO2 + Acyl-carrier protein (R04952, EC 2.3.1.179). Catalysed by 3-oxoacyl-[acyl-carrier-protein] synthase II: Cpar_0127.
6. 3-Oxohexanoyl-[acp] => (3R)-3-Hydroxyhexanoyl-[acyl-carrier protein]. (3R)-3-Hydroxyhexanoyl-[acyl-carrier protein] + NADP+ <=> 3-Oxohexanoyl-[acp] + NADPH + H+ (R04953, EC 1.1.1.100). Catalysed by 3-oxoacyl-[acyl-carrier protein] reductase: Cpar_0129, Cpar_0440, Cpar_1289.
7. (3R)-3-Hydroxyhexanoyl-[acyl-carrier protein] => trans-Hex-2-enoyl-[acp]. (3R)-3-Hydroxyhexanoyl-[acyl-carrier protein] <=> trans-Hex-2-enoyl-[acp] + H2O (R04954, EC 4.2.1.59). Catalysed by UDP-3-O-[3-hydroxymyristoyl] N-acetylglucosamine deacetylase / 3-hydroxyacyl-[acyl-carrier-protein] dehydratase: Cpar_0528.
8. trans-Hex-2-enoyl-[acp] => Hexanoyl-[acp]. Hexanoyl-[acp] + NAD+ <=> trans-Hex-2-enoyl-[acp] + NADH + H+ (R04955, EC 1.3.1.9). Catalysed by enoyl-[acyl-carrier protein] reductase I: Cpar_1687. Alternatively: Hexanoyl-[acp] + NADP+ <=> trans-Hex-2-enoyl-[acp] + NADPH + H+ (R04956, EC 1.3.1.10). Catalysed by enoyl-[acyl-carrier protein] reductase I: Cpar_1687.
9. Hexanoyl-[acp] + Malonyl-[acyl-carrier protein] => 3-Oxooctanoyl-[acp]. Hexanoyl-[acp] + Malonyl-[acyl-carrier protein] <=> 3-Oxooctanoyl-[acp] + CO2 + Acyl-carrier protein (R04957, EC 2.3.1.179). Catalysed by 3-oxoacyl-[acyl-carrier-protein] synthase II: Cpar_0127.
10. 3-Oxooctanoyl-[acp] => (3R)-3-Hydroxyoctanoyl-[acyl-carrier protein]. (3R)-3-Hydroxyoctanoyl-[acyl-carrier protein] + NADP+ <=> 3-Oxooctanoyl-[acp] + NADPH + H+ (R04536, EC 1.1.1.100). Catalysed by 3-oxoacyl-[acyl-carrier protein] reductase: Cpar_0129, Cpar_0440, Cpar_1289.
11. (3R)-3-Hydroxyoctanoyl-[acyl-carrier protein] => trans-Oct-2-enoyl-[acp]. (3R)-3-Hydroxyoctanoyl-[acyl-carrier protein] <=> trans-Oct-2-enoyl-[acp] + H2O (R04537, EC 4.2.1.59). Catalysed by UDP-3-O-[3-hydroxymyristoyl] N-acetylglucosamine deacetylase / 3-hydroxyacyl-[acyl-carrier-protein] dehydratase: Cpar_0528.
12. trans-Oct-2-enoyl-[acp] => Octanoyl-[acp]. Octanoyl-[acp] + NAD+ <=> trans-Oct-2-enoyl-[acp] + NADH + H+ (R04958, EC 1.3.1.9). Catalysed by enoyl-[acyl-carrier protein] reductase I: Cpar_1687. Alternatively: Octanoyl-[acp] + NADP+ <=> trans-Oct-2-enoyl-[acp] + NADPH + H+ (R04959, EC 1.3.1.10). Catalysed by enoyl-[acyl-carrier protein] reductase I: Cpar_1687.
13. Octanoyl-[acp] + Malonyl-[acyl-carrier protein] => 3-Oxodecanoyl-[acp]. Octanoyl-[acp] + Malonyl-[acyl-carrier protein] <=> 3-Oxodecanoyl-[acp] + CO2 + Acyl-carrier protein (R04960, EC 2.3.1.179). Catalysed by 3-oxoacyl-[acyl-carrier-protein] synthase II: Cpar_0127.
14. 3-Oxodecanoyl-[acp] => (3R)-3-Hydroxydecanoyl-[acyl-carrier protein]. (3R)-3-Hydroxydecanoyl-[acyl-carrier protein] + NADP+ <=> 3-Oxodecanoyl-[acp] + NADPH (R04534, EC 1.1.1.100). Catalysed by 3-oxoacyl-[acyl-carrier protein] reductase: Cpar_0129, Cpar_0440, Cpar_1289.
15. (3R)-3-Hydroxydecanoyl-[acyl-carrier protein] => trans-Dec-2-enoyl-[acp]. (3R)-3-Hydroxydecanoyl-[acyl-carrier protein] <=> trans-Dec-2-enoyl-[acp] + H2O (R04535, EC 4.2.1.59). Catalysed by UDP-3-O-[3-hydroxymyristoyl] N-acetylglucosamine deacetylase / 3-hydroxyacyl-[acyl-carrier-protein] dehydratase: Cpar_0528.
16. trans-Dec-2-enoyl-[acp] => Decanoyl-[acp]. Decanoyl-[acp] + NAD+ <=> trans-Dec-2-enoyl-[acp] + NADH + H+ (R04961, EC 1.3.1.9). Catalysed by enoyl-[acyl-carrier protein] reductase I: Cpar_1687. Alternatively: Decanoyl-[acp] + NADP+ <=> trans-Dec-2-enoyl-[acp] + NADPH + H+ (R04962, EC 1.3.1.10). Catalysed by enoyl-[acyl-carrier protein] reductase I: Cpar_1687.
17. Decanoyl-[acp] + Malonyl-[acyl-carrier protein] => 3-Oxododecanoyl-[acp]. Decanoyl-[acp] + Malonyl-[acyl-carrier protein] <=> 3-Oxododecanoyl-[acp] + CO2 + Acyl-carrier protein (R04963, EC 2.3.1.179). Catalysed by 3-oxoacyl-[acyl-carrier-protein] synthase II: Cpar_0127.
18. 3-Oxododecanoyl-[acp] => (3R)-3-Hydroxydodecanoyl-[acyl-carrier protein]. (3R)-3-Hydroxydodecanoyl-[acyl-carrier protein] + NADP+ <=> 3-Oxododecanoyl-[acp] + NADPH + H+ (R04964, EC 1.1.1.100). Catalysed by 3-oxoacyl-[acyl-carrier protein] reductase: Cpar_0129, Cpar_0440, Cpar_1289.
19. (3R)-3-Hydroxydodecanoyl-[acyl-carrier protein] => trans-Dodec-2-enoyl-[acp]. (3R)-3-Hydroxydodecanoyl-[acyl-carrier protein] <=> trans-Dodec-2-enoyl-[acp] + H2O (R04965, EC 4.2.1.59). Catalysed by UDP-3-O-[3-hydroxymyristoyl] N-acetylglucosamine deacetylase / 3-hydroxyacyl-[acyl-carrier-protein] dehydratase: Cpar_0528.
20. trans-Dodec-2-enoyl-[acp] => Dodecanoyl-[acyl-carrier protein]. Dodecanoyl-[acyl-carrier protein] + NAD+ <=> trans-Dodec-2-enoyl-[acp] + NADH + H+ (R04724, EC 1.3.1.9). Catalysed by enoyl-[acyl-carrier protein] reductase I: Cpar_1687. Alternatively: Dodecanoyl-[acyl-carrier protein] + NADP+ <=> trans-Dodec-2-enoyl-[acp] + NADPH + H+ (R04725, EC 1.3.1.10). Catalysed by enoyl-[acyl-carrier protein] reductase I: Cpar_1687.
21. Dodecanoyl-[acyl-carrier protein] + Malonyl-[acyl-carrier protein] => 3-Oxotetradecanoyl-[acp]. Dodecanoyl-[acyl-carrier protein] + Malonyl-[acyl-carrier protein] <=> 3-Oxotetradecanoyl-[acp] + CO2 + Acyl-carrier protein (R04726, EC 2.3.1.179). Catalysed by 3-oxoacyl-[acyl-carrier-protein] synthase II: Cpar_0127.
22. 3-Oxotetradecanoyl-[acp] => (3R)-3-Hydroxytetradecanoyl-[acyl-carrier protein]. (3R)-3-Hydroxytetradecanoyl-[acyl-carrier protein] + NADP+ <=> 3-Oxotetradecanoyl-[acp] + NADPH + H+ (R04566, EC 1.1.1.100). Catalysed by 3-oxoacyl-[acyl-carrier protein] reductase: Cpar_0129, Cpar_0440, Cpar_1289.
23. (3R)-3-Hydroxytetradecanoyl-[acyl-carrier protein] => trans-Tetradec-2-enoyl-[acp]. (3R)-3-Hydroxytetradecanoyl-[acyl-carrier protein] <=> trans-Tetradec-2-enoyl-[acp] + H2O (R04568, EC 4.2.1.59). Catalysed by UDP-3-O-[3-hydroxymyristoyl] N-acetylglucosamine deacetylase / 3-hydroxyacyl-[acyl-carrier-protein] dehydratase: Cpar_0528.
24. trans-Tetradec-2-enoyl-[acp] => Tetradecanoyl-[acp]. Tetradecanoyl-[acp] + NAD+ <=> trans-Tetradec-2-enoyl-[acp] + NADH + H+ (R04966, EC 1.3.1.9). Catalysed by enoyl-[acyl-carrier protein] reductase I: Cpar_1687. Alternatively: Tetradecanoyl-[acp] + NADP+ <=> trans-Tetradec-2-enoyl-[acp] + NADPH + H+ (R04967, EC 1.3.1.10). Catalysed by enoyl-[acyl-carrier protein] reductase I: Cpar_1687.
25. Tetradecanoyl-[acp] + Malonyl-[acyl-carrier protein] => 3-Oxohexadecanoyl-[acp]. Tetradecanoyl-[acp] + Malonyl-[acyl-carrier protein] <=> 3-Oxohexadecanoyl-[acp] + CO2 + Acyl-carrier protein (R04968, EC 2.3.1.179). Catalysed by 3-oxoacyl-[acyl-carrier-protein] synthase II: Cpar_0127.
26. 3-Oxohexadecanoyl-[acp] => (3R)-3-Hydroxypalmitoyl-[acyl-carrier protein]. (3R)-3-Hydroxypalmitoyl-[acyl-carrier protein] + NADP+ <=> 3-Oxohexadecanoyl-[acp] + NADPH + H+ (R04543, EC 1.1.1.100). Catalysed by 3-oxoacyl-[acyl-carrier protein] reductase: Cpar_0129, Cpar_0440, Cpar_1289.
27. (3R)-3-Hydroxypalmitoyl-[acyl-carrier protein] => trans-Hexadec-2-enoyl-[acp]. (3R)-3-Hydroxypalmitoyl-[acyl-carrier protein] <=> trans-Hexadec-2-enoyl-[acp] + H2O (R04544, EC 4.2.1.59). Catalysed by UDP-3-O-[3-hydroxymyristoyl] N-acetylglucosamine deacetylase / 3-hydroxyacyl-[acyl-carrier-protein] dehydratase: Cpar_0528.
28. trans-Hexadec-2-enoyl-[acp] => Hexadecanoyl-[acp]. Hexadecanoyl-[acp] + NAD+ <=> trans-Hexadec-2-enoyl-[acp] + NADH + H+ (R04969, EC 1.3.1.9). Catalysed by enoyl-[acyl-carrier protein] reductase I: Cpar_1687. Alternatively: Hexadecanoyl-[acp] + NADP+ <=> trans-Hexadec-2-enoyl-[acp] + NADPH + H+ (R04970, EC 1.3.1.10). Catalysed by enoyl-[acyl-carrier protein] reductase I: Cpar_1687.

Fatty acid biosynthesis, initiation (module M00082, complete in this genome)
1. Acetyl-CoA => Malonyl-CoA. ATP + Acetyl-CoA + HCO3- <=> ADP + Orthophosphate + Malonyl-CoA (R00742, EC 6.4.1.2). Catalysed by acetyl-CoA carboxylase, biotin carboxylase subunit: Cpar_1881; acetyl-CoA carboxylase carboxyl transferase subunit alpha: Cpar_0829, Cpar_1877; acetyl-CoA carboxylase carboxyl transferase subunit beta: Cpar_0403; acetyl-CoA carboxylase biotin carboxyl carrier protein: Cpar_1880.
2. Malonyl-CoA => Malonyl-[acyl-carrier protein]. Malonyl-CoA + Acyl-carrier protein <=> CoA + Malonyl-[acyl-carrier protein] (R01626, EC 2.3.1.39). Catalysed by [acyl-carrier-protein] S-malonyltransferase: Cpar_0130.
3. From the substrate of step 1: Acetyl-CoA => Acetyl-[acyl-carrier protein]. Reaction R01624. No gene is listed for this step.
4. Acetyl-[acyl-carrier protein] + Malonyl-[acyl-carrier protein] => Acetoacetyl-[acp]. Reaction R04355 (Cpar_0127), as in step 1 of module M00083.
Alternative to steps 3-4: Acetyl-CoA + Malonyl-[acyl-carrier protein] => Acetoacetyl-[acp]. Acetyl-CoA + Malonyl-[acyl-carrier protein] <=> Acetoacetyl-[acp] + CoA + CO2 (R10707, EC 2.3.1.180). Catalysed by 3-oxoacyl-[acyl-carrier-protein] synthase III: Cpar_0131.

Further reactions
Hexadecanoic acid => Palmitoyl-CoA. ATP + Hexadecanoic acid + CoA <=> AMP + Palmitoyl-CoA + Diphosphate (R01280, EC 6.2.1.3). Catalysed by long-chain-fatty-acid---CoA ligase: Cpar_1101, Cpar_2010.
Hexadecanoyl-[acp] => 3-Oxostearoyl-[acp]. Hexadecanoyl-[acp] + Malonyl-[acyl-carrier protein] <=> 3-Oxostearoyl-[acp] + Acyl-carrier protein + CO2 (R07762, EC 2.3.1.179). Catalysed by 3-oxoacyl-[acyl-carrier-protein] synthase II: Cpar_0127.
3-Oxostearoyl-[acp] => (3R)-3-Hydroxyoctadecanoyl-[acyl-carrier protein]. 3-Oxostearoyl-[acp] + NADPH + H+ <=> (3R)-3-Hydroxyoctadecanoyl-[acyl-carrier protein] + NADP+ (R07763, EC 1.1.1.100). Catalysed by 3-oxoacyl-[acyl-carrier protein] reductase: Cpar_0129, Cpar_0440, Cpar_1289.
(2E)-Octadecenoyl-[acp] => Octadecanoyl-[acyl-carrier protein]. (2E)-Octadecenoyl-[acp] + NADH + H+ <=> Octadecanoyl-[acyl-carrier protein] + NAD+ (R07765, EC 1.3.1.9). Catalysed by enoyl-[acyl-carrier protein] reductase I: Cpar_1687.

Modules complete in this genome
beta-Oxidation, acyl-CoA synthesis (M00086)
Fatty acid biosynthesis, initiation (M00082)
Fatty acid biosynthesis, elongation (M00083)
